One subsystem of AGORA2 Escherichia coli ThroopD, a genome-scale metabolic model of Escherichia coli ThroopD, version 2.01: 20 reactions and 11 genes.

- adenosyl-cobyric acid + 1-Aminopropan-2-ol + ATP → Adenosyl cobinamide + ADP + H+ + phosphate in the cytosol. adenosylcobinamide-phosphate synthase (EC 6.3.1.10), encoded by 1116001.3.1358.peg.
- Adenosyl cobinamide + ATP → Adenosyl cobinamide phosphate + ADP + H+ in the cytosol. Adenosyl cobinamide kinase (EC 2.7.1.156), encoded by ECTHROOPD_RS11915.
- Adenosyl cobinamide phosphate + GTP + H+ → Adenosine-GDP-cobinamide + Diphosphate in the cytosol. Adenosyl cobinamide phosphate guanyltransferase (EC 2.7.1.156), encoded by 1116001.3.2393_35.peg.
- Adenosine-GDP-cobinamide + N1-(alpha-D-ribosyl)-5,6-dimethylbenzimidazole → Adenosylcobalamin + GMP + H+ in the cytosol. Adenosylcobalamin 5-phosphate synthase (EC 3.1.3.73), encoded by 1116001.3.2392_37.peg.
- ATP + Cob(I)alamin + H+ ⇌ Adenosylcobalamin + triphosphate(5-) in the cytosol. cob(I)alamin adenosyltransferase (EC 2.5.1.17), no gene assigned.
- ATP + Cobinamide + H+ ⇌ Adenosyl cobinamide + triphosphate(5-) in the cytosol. Cobinamide adenyltransferase (EC 2.5.1.17), encoded by ECTHROOPD_RS07765.
- Adenosyl cobinamide + GTP → Adenosyl cobinamide phosphate + GDP + H+ in the cytosol. Adenosyl cobinamide kinase (GTP) (EC 2.7.1.156), encoded by ECTHROOPD_RS11915.
- adenosyl-cobyric acid + D-1-Aminopropan-2-ol O-phosphate + ATP → Adenosyl cobinamide phosphate + ADP + H+ + phosphate in the cytosol. adenosylcobinamide-phosphate synthase (EC 6.3.1.10), encoded by 1116001.3.1358.peg.
- S-Adenosyl-L-methionine + cobalt-precorrin 4 → S-Adenosyl-L-homocysteine + cobalt-precorrin 5 + H+ in the cytosol. precorrin-4 C11-methyltransferase (EC 2.1.1.133), no gene assigned.
- S-Adenosyl-L-methionine + Precorrin 1 ⇌ S-Adenosyl-L-homocysteine + dihydrosirohydrochlorin in the cytosol. S adenosyl L methionine precorrin 1 C methyltransferase, encoded by ECTHROOPD_RS21045.
- S-Adenosyl-L-methionine + Uroporphyrinogen III ⇌ S-Adenosyl-L-homocysteine + H+ + Precorrin 1 in the cytosol. S adenosyl L methionine uroporphyrinogen III C methyltransferase, encoded by ECTHROOPD_RS21045.
- dihydrosirohydrochlorin + NAD+ → H+ + NADH + sirohydrochlorin in the cytosol. sirohydrochlorin dehydrogenase (NAD) (EC 1.3.1.76, 2.1.1.107), encoded by 1116001.3.4229_1.peg or 1116001.3.4229_1.peg.
- Fe2+ + sirohydrochlorin → 3 H+ + Siroheme in the cytosol. sirohydrochlorin ferrochelatase (EC 2.1.1.107, 1.3.1.76, 4.99.1.4), encoded by ECTHROOPD_RS21045.
- S-Adenosyl-L-methionine + cobalt-precorrin 5 + H2O → Acetaldehyde + S-Adenosyl-L-homocysteine + cobalt-precorrin 6 + H+ in the cytosol. precorrin-5 C1-methyltransferase (EC 2.1.1.-), no gene assigned.
- 2 S-Adenosyl-L-methionine + Coproporphyrinogen III → 2 CO2 + 2 5-Deoxyadenosine + 2 L-methionine + Protoporphyrinogen IX in the cytosol. Oxygen Independent coproporphyrinogen-III oxidase (EC 1.3.99.22), encoded by ECTHROOPD_RS23705.
- 3 Fumarate + Protoporphyrinogen IX → Protoporphyrin + 3 Succinate in the cytosol. protoporphyrinogen oxidase (anaerobic) (EC 1.3.3.4), encoded by ECTHROOPD_RS23590.
- 2 Cob(II)yrinate a,c diamide + NADH → 2 Cob(I)yrinate a,c diamide + H+ + NAD+ in the cytosol. cob(II)yrinic acid a,c-diamide reductase (EC 1.16.8.1), no gene assigned.
- ATP + Cob(I)yrinate a,c diamide + H+ → Adenosyl cobyrinate diamide + triphosphate(5-) in the cytosol. cob(I)yrinic acid a,c-diamide adenosyltransferase (EC 2.5.1.17), encoded by 1116001.3.1568_29.peg.
- ATP + L-threonine → ADP + H+ + L-Threonine O-3-phosphate in the cytosol. L threonine kinase (EC 2.7.1.177), no gene assigned.
- N1-(5-Phospho-alpha-D-ribosyl)-5,6-dimethylbenzimidazole + H2O → phosphate + N1-(alpha-D-ribosyl)-5,6-dimethylbenzimidazole in the cytosol. alpha-ribazole 5-phosphate phosphatase (EC 3.1.3.-), encoded by ECTHROOPD_RS03535.

Genes: 1116001.3.2393_35.peg, 1116001.3.1358.peg, ECTHROOPD_RS11915, 1116001.3.2392_37.peg, ECTHROOPD_RS07765, ECTHROOPD_RS23705, 1116001.3.1568_29.peg, ECTHROOPD_RS21045, ECTHROOPD_RS23590, ECTHROOPD_RS03535, 1116001.3.4229_1.peg

Subsystem: Vitamin B12 metabolism